pyrimidine deoxyribonucleotide phosphorylation in Nostoc punctiforme
Subsystem of Nostoc-punctiforme (paromita98/RECONSTRUCTION-OF-GENOME-SCALE-METABOLIC-MODEL), a genome-scale metabolic model of Nostoc punctiforme. It holds 15 reactions and 1 gene.

reaction | equation | compartment | EC | gene rule | PMID
rxn00107_c0: ATP:2'-deoxy-5-hydroxymethylcytidine-5'-diphosphate phosphotransferase | ATP + 2'-Deoxy-5-hydroxymethylcytidine-5'-diphosphate <-> ADP + 2'-Deoxy-5-hydroxymethylcytidine-5'-triphosphate | cytosol | 2.7.4.6 | - | -
rxn00117_c0: ATP:UDP phosphotransferase | ATP + UDP <-> ADP + UTP | cytosol | 2.7.4.6 | - | -
rxn00237_c0: ATP:GDP phosphotransferase | ATP + GDP <-> ADP + GTP | cytosol | 2.7.4.6 | - | -
rxn00238_c0: ATP:nucleoside-diphosphate phosphotransferase | ATP + NDP <-> ADP + NTP | cytosol | 2.7.4.6 | - | -
rxn00409_c0: ATP:CDP phosphotransferase | ATP + CDP <-> ADP + CTP | cytosol | 2.7.4.6 | - | -
rxn00515_c0: ATP:IDP phosphotransferase | ATP + IDP <-> ADP + ITP | cytosol | 2.7.4.6 | - | -
rxn00839_c0: ATP:dADP phosphotransferase | ATP + dADP <-> ADP + dATP | cytosol | 2.7.4.6 | - | -
rxn01353_c0: ATP:dGDP phosphotransferase | ATP + dGDP <-> ADP + dGTP | cytosol | 2.7.4.6 | - | -
rxn01513_c0: ATP:dTMP phosphotransferase | H+ + ATP + dTMP <-> ADP + dTDP | cytosol | 2.7.4.12, 2.7.4.13, 2.7.4.9 | - | -
rxn01512_c0: ATP:dTDP phosphotransferase | ATP + dTDP <-> ADP + TTP | cytosol | 2.7.4.6 | - | -
rxn01517_c0: ATP:dUMP phosphotransferase | H+ + ATP + dUMP <-> ADP + dUDP | cytosol | 2.7.4.12, 2.7.4.13, 2.7.4.9 | - | -
rxn01678_c0: ATP:dUDP phosphotransferase | ATP + dUDP <-> ADP + dUTP | cytosol | 2.7.4.6 | - | -
rxn01673_c0: ATP:dCDP phosphotransferase | ATP + dCDP <-> ADP + dCTP | cytosol | 2.7.4.6 | - | -
rxn02517_c0: ATP:dIDP phosphotransferase | ATP + dIDP <-> ADP + dITP | cytosol | 2.7.4.6 | - | -
rxn06630_c0: ATP:deoxynucleoside-phosphate phosphotransferase | ATP + Deoxynucleoside phosphate <-> ADP + Deoxynucleoside diphosphate | cytosol | 2.7.4.25, 2.7.4.14, 2.7.4.13 | NC_010628_1_8017345_8015744 | -